One subsystem of Path2Models BMID000000141374, a genome-scale metabolic model of Bacillus weihenstephanensis (strain KBAB4): 27 reactions and 69 genes.
The model assigns no subsystems; reactions are grouped by the KEGG pathway of their KEGG reaction, so a group may be only a fragment of its pathway. Arrows are two-way because the pipeline did not curate directions.

- H(+) + phosphate + L-selenocysteinyl-tRNA(Sec) ⇌ selenophosphate + L-seryl-tRNA(Sec) in the intracellular. selenophosphate:L-seryl-tRNASec selenium transferase (EC 2.9.1.1), encoded by BcerKBAB4_4688.
- H(+) + ATP + L-serine + tRNA(Sec) ⇌ diphosphate(3-) + AMP + L-seryl-tRNA(Sec) in the intracellular. L-serine:tRNASec ligase (AMP-forming) (EC 6.1.1.11), encoded by BcerKBAB4_0012 or BcerKBAB4_2756 or MetaCyc_GHRU_17_MONOMER or MetaCyc_GHRU_2871_MONOMER.
- H(+) + diphosphate(3-) + AMP + L-isoleucyl-tRNA(Ile) ⇌ L-isoleucine zwitterion + ATP + tRNA(Ile) in the intracellular. L-Isoleucine:tRNA(Ile) ligase (AMP-forming) (EC 6.1.1.5), encoded by BcerKBAB4_2014 or BcerKBAB4_3722 or MetaCyc_GHRU_2130_MONOMER or MetaCyc_GHRU_3837_MONOMER.
- H(+) + diphosphate(3-) + AMP + Asn-tRNA(Asn) ⇌ L-asparagine zwitterion + ATP + tRNA(Asn) in the intracellular. L-Asparagine:tRNA(Asn) ligase (AMP-forming) (EC 6.1.1.22), encoded by BcerKBAB4_4390 or MetaCyc_GHRU_4508_MONOMER.
- ATP + L-aspartate(1-) + tRNA(Asn) ⇌ diphosphate(3-) + AMP + L-aspartyl-tRNA(Asn) in the intracellular. L-Aspartate:tRNAAsp ligase (AMP-forming) (EC 6.1.1.-, 6.1.1.23), encoded by BcerKBAB4_2021.
- ATP + L-aspartate(1-) + tRNA(Asp) ⇌ diphosphate(3-) + AMP + L-aspartyl-tRNA(Asn) in the intracellular. L-Aspartate:tRNA(Asp) ligase (AMP-forming) (EC 6.1.1.12, 6.1.1.23), encoded by BcerKBAB4_4249 or BcerKBAB4_2021 or MetaCyc_GHRU_2137_MONOMER or MetaCyc_GHRU_4365_MONOMER.
- H2O + ATP + L-glutamine zwitterion + L-aspartyl-tRNA(Asn) ⇌ 2 H(+) + ADP + L-glutamate + Asn-tRNA(Asn) + phosphate in the intracellular. Asp-tRNA(Asn):L-glutamine amido-ligase (ADP-forming) (EC 6.3.5.6), encoded by BcerKBAB4_0300 or BcerKBAB4_0301 or BcerKBAB4_0302.
- H2O + ATP + L-glutamine zwitterion + L-glutamyl-tRNA(Glu) ⇌ 2 H(+) + ADP + L-glutamate + Gln-tRNA(Gln) + phosphate in the intracellular. Glu-tRNA(Gln):L-glutamine amido-ligase(ADP-forming) (EC 6.3.5.7), encoded by BcerKBAB4_0300 or BcerKBAB4_0301 or BcerKBAB4_0302 or MetaCyc_GHRU_373_MONOMER or MetaCyc_GHRU_374_MONOMER or MetaCyc_GHRU_375_MONOMER.
- H(+) + diphosphate(3-) + AMP + Gln-tRNA(Gln) ⇌ ATP + L-glutamine zwitterion + tRNA(Gln) in the intracellular. L-Glutamine:tRNA(Gln) ligase (AMP-forming) (EC 6.1.1.18), no gene assigned.
- H(+) + ATP + tRNA(Gln) + L-glutamate ⇌ diphosphate(3-) + AMP + L-glutamyl-tRNA(Glu) in the intracellular. L-Glutamate:tRNA(Gln) ligase (AMP-forming) (EC 6.1.1.24), encoded by BcerKBAB4_0082 or MetaCyc_GHRU_111_MONOMER.
- ATP + L-glutamate + tRNA(Glu) ⇌ diphosphate(3-) + AMP + L-glutamyl-tRNA(Glu) in the intracellular. L-glutamate:tRNA(Glu) ligase (AMP-forming) (EC 6.1.1.17, 6.1.1.24), encoded by BcerKBAB4_0082 or MetaCyc_GHRU_111_MONOMER.
- H(+) + diphosphate(3-) + AMP + L-histidyl-tRNA(His) ⇌ L-histidine zwitterion + ATP + tRNA(His) in the intracellular. L-Histidine:tRNA(His) ligase (AMP-forming) (EC 6.1.1.21), encoded by BcerKBAB4_3054 or BcerKBAB4_4250 or MetaCyc_GHRU_1443_MONOMER or MetaCyc_GHRU_3169_MONOMER or MetaCyc_GHRU_4366_MONOMER.
- H(+) + diphosphate(3-) + AMP + L-phenylalanyl-tRNA(Phe) ⇌ ATP + tRNA(Phe) + L-phenylalanine in the intracellular. L-Phenylalanine:tRNA(Ala) ligase (AMP-forming) (EC 6.1.1.20), encoded by BcerKBAB4_4391 or BcerKBAB4_4392 or MetaCyc_GHRU_4510_MONOMER or MetaCyc_GHRU_4509_MONOMER.
- 2 H(+) + diphosphate(3-) + AMP + Arg-tRNA(Arg) ⇌ ATP + L-argininium(1+) + tRNA(Arg) in the intracellular. L-Arginine:tRNA(Arg) ligase (AMP-forming) (EC 6.1.1.19), encoded by BcerKBAB4_2010 or BcerKBAB4_5158 or MetaCyc_GHRU_2126_MONOMER or MetaCyc_GHRU_5302_MONOMER.
- H(+) + ATP + L-cysteine zwitterion + tRNA(Cys) ⇌ diphosphate(3-) + AMP + L-cysteinyl-tRNA(Cys) in the intracellular. L-Cysteine:tRNA(Cys) ligase (AMP-forming) (EC 6.1.1.16), encoded by BcerKBAB4_0084 or MetaCyc_GHRU_113_MONOMER.
- H(+) + diphosphate(3-) + AMP + glycyl-tRNA(Gly) ⇌ glycine + ATP + tRNA(Gly) in the intracellular. glycine:tRNA(Gly) ligase (AMP-forming) (EC 6.1.1.14), encoded by BcerKBAB4_4736 or MetaCyc_GHRU_4879_MONOMER.
- H(+) + diphosphate(3-) + AMP + L-seryl-tRNA(Ser) ⇌ ATP + L-serine + tRNA(Ser) in the intracellular. L-Serine:tRNA(Ser) ligase (AMP-forming) (EC 6.1.1.11), encoded by BcerKBAB4_0012 or BcerKBAB4_2756 or MetaCyc_GHRU_17_MONOMER or MetaCyc_GHRU_2871_MONOMER.
- H(+) + diphosphate(3-) + AMP + Met-tRNA(Met) ⇌ ATP + L-methionine zwitterion + tRNA(Met) in the intracellular. L-Methionine:tRNAMet ligase (AMP-forming) (EC 6.1.1.10), encoded by BcerKBAB4_0033 or BcerKBAB4_4862 or MetaCyc_GHRU_45_MONOMER or MetaCyc_GHRU_5005_MONOMER.
- H(+) + diphosphate(3-) + AMP + L-valyl-tRNA(Val) ⇌ L-valine zwitterion + ATP + tRNA(Val) in the intracellular. L-Valine:tRNAVal ligase (AMP-forming) (EC 6.1.1.9), encoded by BcerKBAB4_4303 or MetaCyc_GHRU_4419_MONOMER.
- H(+) + diphosphate(3-) + AMP + Ala-tRNA(Ala) ⇌ ATP + L-alanine zwitterion + tRNA(Ala) in the intracellular. L-Alanine:tRNA(Ala) ligase (AMP-forming) (EC 6.1.1.7), encoded by BcerKBAB4_4235 or MetaCyc_GHRU_4351_MONOMER.
- H(+) + ATP + L-lysinium(1+) + MNXM95609 ⇌ diphosphate(3-) + AMP + L-lysyl-tRNA(Lys) in the intracellular. L-Lysine:tRNALys ligase (AMP-forming) (EC 6.1.1.6), encoded by BcerKBAB4_0072 or MetaCyc_GHRU_86_MONOMER.
- H(+) + diphosphate(3-) + AMP + Leu-tRNA(Leu) ⇌ L-leucine zwitterion + ATP + tRNA(Leu) in the intracellular. L-Leucine:tRNA(Leu) ligase (AMP-forming) (EC 6.1.1.4), encoded by BcerKBAB4_4570 or MetaCyc_GHRU_4688_MONOMER.
- H(+) + diphosphate(3-) + AMP + L-threonyl-tRNA(Thr) ⇌ L-threonine zwitterion + ATP + tRNA(Thr) in the intracellular. L-Threonine:tRNA(Thr) ligase (AMP-forming) (EC 6.1.1.3), encoded by BcerKBAB4_2193 or BcerKBAB4_4407 or MetaCyc_GHRU_2309_MONOMER or MetaCyc_GHRU_4525_MONOMER.
- H(+) + diphosphate(3-) + AMP + L-tryptophyl-tRNA(Trp) ⇌ ATP + tRNA(Trp) + L-tryptophan zwitterion in the intracellular. L-Tryptophan -tRNA(Trp) ligase (AMP-forming) (EC 6.1.1.2), encoded by BcerKBAB4_1087 or BcerKBAB4_3081 or MetaCyc_GHRU_1202_MONOMER or MetaCyc_GHRU_3196_MONOMER.
- H(+) + diphosphate(3-) + AMP + L-tyrosyl-tRNA(Tyr) ⇌ ATP + L-tyrosine zwitterion + tRNA(Tyr) in the intracellular. L-Tyrosine:tRNA(Tyr) ligase (AMP-forming) (EC 6.1.1.1), encoded by BcerKBAB4_4488 or BcerKBAB4_4898 or MetaCyc_GHRU_4606_MONOMER or MetaCyc_GHRU_5041_MONOMER.
- H(+) + diphosphate(3-) + AMP + L-prolyl-tRNA(Pro) ⇌ L-proline + ATP + tRNA(Pro) in the intracellular. L-proline:tRNA(Pro) ligase (AMP-forming) (EC 6.1.1.15), encoded by BcerKBAB4_0376 or BcerKBAB4_3642 or MetaCyc_GHRU_449_MONOMER or MetaCyc_GHRU_3757_MONOMER.
- (6S)-5,6,7,8-tetrahydrofolate + N-formylmethionyl-tRNA(fMet) ⇌ 10-formyltetrahydrofolate(2-) + Met-tRNA(Met) in the intracellular. 10-Formyltetrahydrofolate:L-methionyl-tRNA N-formyltransferase (EC 2.1.2.9), encoded by BcerKBAB4_3689.

Subsystem: Aminoacyl-tRNA biosynthesis